One subsystem of AGORA2 Pseudomonas stutzeri NF13, a genome-scale metabolic model of Pseudomonas stutzeri NF13, version 2.01: 40 reactions and 44 genes.
Reactions are grouped by the subsystem they have in other AGORA2 strains.

- (S)-3-Hydroxyisobutyryl-CoA + H2O → 3-hydroxy-2-methylpropanoate + CoA + H+ in the cytoplasm. 3-hydroxyisobutyryl-CoA hydrolase (EC 3.1.2.4), encoded by B381_RS15730 or B381_RS10070.
- 3-hydroxy-2-methylpropanoate + NAD+ → 2-methyl-3-oxopropanoate + H+ + NADH in the cytoplasm. 3 hydroxyisobutyrate dehydrogenase (EC 1.1.1.31), encoded by B381_RS10075 or B381_RS18345 or B381_RS00905 or B381_RS16310 or B381_RS16595 or B381_RS00070.
- 2-methyl-3-oxopropanoate + CoA + NAD+ → CO2 + NADH + Propanoyl-CoA in the cytoplasm. methylmalonate-semialdehyde dehydrogenase (EC 1.2.1.27), encoded by B381_RS00810 or B381_RS10085.
- 2 isobutyryl-CoA(4-) + O2 → 2 2-Methylprop-2-enoyl-CoA + 2 H2O in the cytoplasm. acyl-CoA dehydrogenase (Isobutiryl-CoA) (EC 1.3.8.1), encoded by B381_RS16195 or B381_RS16320 or B381_RS10065 or B381_RS14625.
- FAD + isobutyryl-CoA(4-) ⇌ 2-Methylprop-2-enoyl-CoA + FADH2 in the cytoplasm. 2-Methylpropanoyl-coa[c]:(acceptor) 2,3-oxidoreductase (EC 1.3.8.1, 1.3.8.7, 1.3.99.12), encoded by B381_RS00150.
- (R)-2,3-Dihydroxy-3-methylbutanoate → 3-methyl-2-oxobutanoate + H2O in the cytoplasm. dihydroxy-acid dehydratase (2,3-dihydroxy-3-methylbutanoate) (EC 4.2.1.9), encoded by 1212548.4.3740.peg.
- 3-Carboxy-3-hydroxy-4-methylpentanoate + CoA + H+ ⇌ 3-methyl-2-oxobutanoate + Acetyl-CoA + H2O in the cytoplasm. 3-methyl-2-oxobutanoate synthase (EC 2.3.3.13, 4.1.3.12), encoded by 1212548.4.370.peg or 1212548.4.949.peg.
- H2O + NAD+ + L-valine ⇌ 3-methyl-2-oxobutanoate + H+ + NADH + Ammonium in the cytoplasm. Valine dehydrogenase (NAD+) (EC 1.4.1.23), encoded by 1212548.4.2963.peg.
- 2-Oxoglutarate + L-valine ⇌ 3-methyl-2-oxobutanoate + L-glutamate in the cytoplasm. Valine Transaminase (EC 2.6.1.42, 2.6.1.6), encoded by 1212548.4.2726_18.peg.
- Pyruvate + L-valine ⇌ 3-methyl-2-oxobutanoate + L-alanine in the cytoplasm. Valine-pyruvate aminotransferase, reversible (EC 2.6.1.66), encoded by 1212548.4.461.peg.
- 2-Oxoglutarate + L-isoleucine ⇌ 3-methyl-2-oxopentanoate + L-glutamate in the cytoplasm. Isoleucine Transaminase (EC 2.6.1.42), encoded by 1212548.4.2726_18.peg.
- 3-methyl-2-oxopentanoate + CoA + NAD+ → 2-methylbutanoyl-CoA(4-) + CO2 + NADH in the cytoplasm. 2-oxoisovalerate dehydrogenase (acylating; 3-methyl-2-oxopentanoate) (EC 1.2.1.25), no gene assigned.
- 2-methylbutanoyl-CoA(4-) + FAD ⇌ 2-methylcrotonoyl-CoA(4-) + FADH2 in the cytoplasm. (S)-2-methylbutanoyl-coa[c]:acceptor 2,3-oxidoreductase (EC 1.3.8.1, 1.3.8.7, 1.3.99.12), encoded by B381_RS00150.
- 2 2-methylbutanoyl-CoA(4-) + O2 → 2 2-methylcrotonoyl-CoA(4-) + 2 H2O in the cytoplasm. (S)-2-methylbutanoyl-CoA:oxygen 2,3-oxidoreductase (EC 1.3.8.1), encoded by B381_RS00380 or B381_RS10065 or B381_RS14625 or B381_RS16195 or B381_RS16320.
- 2-Oxoglutarate + L-leucine ⇌ 4-methyl-2-oxopentanoate + L-glutamate in the cytoplasm. Leucine Transaminase (EC 2.6.1.42, 2.6.1.6, 2.6.1.67), encoded by 1212548.4.2726_18.peg.
- 4-methyl-2-oxopentanoate + CoA + NAD+ ⇌ CO2 + Isovaleryl-CoA + NADH in the cytoplasm. 2-oxoisovalerate dehydrogenase (acylating; 4-methyl-2-oxopentaoate) (EC 1.2.1.25), no gene assigned.
- FAD + Isovaleryl-CoA ⇌ 3-methylbut-2-enoyl-CoA(4-) + FADH2 in the cytoplasm. 3-Methylbutanoyl-CoA:(acceptor) 2,3-oxidoreductase (EC 1.3.8.4), encoded by B381_RS07650.
- 3-methylbut-2-enoyl-CoA(4-) + ATP + Bicarbonate ⇌ trans-3-methylglutaconyl-CoA(5-) + ADP + H+ + phosphate in the cytoplasm. Methylcrotonyl-CoA carboxylase (EC 6.4.1.4), encoded by B381_RS05045 or (B381_RS07645 and unknown gene).
- Hydroxymethylglutaryl-CoA ⇌ trans-3-methylglutaconyl-CoA(5-) + H2O in the cytoplasm. (S)-3-Hydroxy-3-methylglutaryl-CoA hydro-lyase (EC 4.2.1.18), encoded by B381_RS07640.
- D-erythro-3-Methylmalate + NAD+ → 2-Oxobutanoate + CO2 + NADH in the cytoplasm. (2R,3S)-3-methylmalate:NAD+ oxidoreductase, encoded by 1212548.4.2558.peg.
- 2-Oxobutanoate + Hydroxy ethyl Thiamin diphosphate ⇌ (S)-2-Aceto-2-hydroxybutanoate + Thiamine diphosphate in the cytoplasm. (S)-2-Aceto-2-hydroxybutanoate pyruvate-lyase (carboxylating) (EC 2.2.1.6), encoded by 1212548.4.3871_6.peg or 1212548.4.3872_7.peg.
- (S)-2-Aceto-2-hydroxybutanoate ⇌ (R)-3-Hydroxy-3-methyl-2-oxopentanoate in the cytoplasm. (S)-2-Aceto-2-hydroxybutanoate isomerase (EC 1.1.1.86, 5.4.99.3), encoded by B381_RS19490.
- (R)-2,3-Dihydroxy-3-methylpentanoate + NADP+ ⇌ (R)-3-Hydroxy-3-methyl-2-oxopentanoate + H+ + NADPH in the cytoplasm. (R)-2,3-Dihydroxy-3-methylpentanoate:NADP+ oxidoreductase (EC 1.1.1.86), encoded by B381_RS19490.
- (S)-2-Aceto-2-hydroxybutanoate + H+ + NADPH ⇌ (R)-2,3-Dihydroxy-3-methylpentanoate + NADP+ in the cytoplasm. ketol-acid reductoisomerase (2-Acetolactate) (EC 1.1.1.86), encoded by 1212548.4.3873.peg.
- (R)-2,3-Dihydroxy-3-methylpentanoate → 3-methyl-2-oxopentanoate + H2O in the cytoplasm. Dihydroxy-acid dehydratase (2,3-dihydroxy-3-methylpentanoate) (EC 4.2.1.9), encoded by 1212548.4.3740.peg.
- H+ + Pyruvate + Thiamine diphosphate → CO2 + Hydroxy ethyl Thiamin diphosphate in the cytoplasm. pyruvatethiamin diphosphate acetaldehydetransferase (EC 2.2.1.6), encoded by (B381_RS19480 and B381_RS19485) or B381_RS13760.
- (S)-2-Acetolactate + Thiamine diphosphate ⇌ Hydroxy ethyl Thiamin diphosphate + Pyruvate in the cytoplasm. 2-Acetolactate pyruvate-lyase (carboxylating) (EC 2.2.1.6), encoded by 1212548.4.3871_6.peg or 1212548.4.3872_7.peg.
- S-Acetyldihydrolipoamide + Thiamine diphosphate → Hydroxy ethyl Thiamin diphosphate + lipoamide in the cytoplasm. Lipoamide synthase (EC 1.2.4.1), encoded by B381_RS13760.
- 3-Carboxy-2-hydroxy-4-methylpentanoate + NAD+ ⇌ 3-Carboxy-4-methyl-2-oxopentanoate + H+ + NADH in the cytoplasm. 3-isopropylmalate dehydrogenase (EC 1.1.1.85), encoded by 1212548.4.2558.peg.
- 3-Carboxy-4-methyl-2-oxopentanoate + H+ → 4-methyl-2-oxopentanoate + CO2 in the cytoplasm. 2-Oxo-4-methyl-3-carboxypentanoate decarboxylation (EC 1.1.1.85), no gene assigned.
- 3-Carboxy-2-hydroxy-4-methylpentanoate ⇌ 2-Isopropylmaleate + H2O in the cytoplasm. 3-isopropylmalate dehydratase (EC 4.2.1.33), encoded by 1212548.4.2556_15.peg or 1212548.4.2557_16.peg.
- 2-Isopropylmaleate + H2O ⇌ 3-Carboxy-3-hydroxy-4-methylpentanoate in the cytoplasm. 2-isopropylmalate hydratase (EC 4.2.1.33), encoded by 1212548.4.2556_15.peg or 1212548.4.2557_16.peg.
- (R)-2,3-Dihydroxy-3-methylbutanoate + NADP+ ⇌ (S)-2-Acetolactate + H+ + NADPH in the cytoplasm. ketol-acid reductoisomerase (2,3-dihydroxy-3-methylbutanoate) (EC 1.1.1.86), encoded by 1212548.4.3873.peg.
- (S)-2-Acetolactate ⇌ 2-Oxo-3-hydroxyisovalerate in the cytoplasm. (S)-2-Acetolactate isomerase (EC 5.4.99.3, 1.1.1.86), encoded by 1212548.4.3873.peg.
- (R)-2,3-Dihydroxy-3-methylbutanoate + NADP+ ⇌ 2-Oxo-3-hydroxyisovalerate + H+ + NADPH in the cytoplasm. ketol-acid reductoisomerase (2,3-dihydroxy-3-methylbutanoate) (EC 1.1.1.86), encoded by 1212548.4.3873.peg.
- H2O + L-leucine + NAD+ → 4-methyl-2-oxopentanoate + H+ + NADH + Ammonium in the cytoplasm. L-leucine:NAD+ oxidoreductase(deaminating) irreversible, encoded by 1212548.4.2963.peg.
- H2O + L-isoleucine + NAD+ → 3-methyl-2-oxopentanoate + H+ + NADH + Ammonium in the cytoplasm. ile-L[c]:nad[c]+ oxidoreductase(deaminating) irreversible, encoded by 1212548.4.2963.peg.
- 2-methylacetoacetyl-CoA(4-) + CoA → Acetyl-CoA + Propanoyl-CoA in the cytoplasm. 2-Methylacetyl-CoA thiolase (EC 2.3.1.16), encoded by B381_RS16315 or B381_RS15915 or B381_RS16190 or B381_RS00065 or B381_RS08330 or B381_RS05065.
- CoA + 3-oxopropanoate + NAD+ → Acetyl-CoA + CO2 + NADH in the cytoplasm. methylmalonate-semialdehyde dehydrogenase (malonic semialdehyde) (EC 1.2.1.27), encoded by B381_RS00810 or B381_RS10085.
- Acetoacetate + Succinyl-CoA → Acetoacetyl-CoA + Succinate in the cytoplasm. 3-oxoacid CoA-transferase (Succinyl-CoA: acetoacetate) (EC 2.8.3.5), encoded by B381_RS05060 or B381_RS05055.

Subsystem: Valine, leucine, and isoleucine metabolism